AGORA2 Escherichia coli O104 H4 str Ec11 5603: Glycine, serine, alanine, and threonine metabolism
Organism: Escherichia coli O104 H4 str Ec11 5603
23 reactions and 44 genes.

reaction | equation | compartment | EC | gene rule | PMID
Aminoacetone:Oxygen Oxidoreductase (Deaminating) (Flavin-Containing) | ammonioacetone + H2O + O2 -> Hydrogen peroxide + methylglyoxal + Ammonium | cytosol | 1.4.3.21, 1.4.3.4, 1.4.3.6 | BAE71_RS10050 | -
O3-Acetyl-L-serine acetate-lyase (adding 3,4-dihydroxypyridin-1-yl) | 3,4-Dihydroxypyridine + O-Acetyl-L-serine <-> 3-(3,4-Dihydroxypyridin-1-yl)-L-alanine + Acetate + 2 H+ | cytosol | - | WP_001034031.1 or BAE71_RS14455 | -
aspartate kinase, irreversible | L-aspartate + ATP -> 4-Phospho-L-aspartate + ADP | cytosol | - | 1240765.3.328.peg or 1240765.3.5048.peg or 1240765.3.5130.peg | -
aspartate-semialdehyde dehydrogenase | L-Aspartate 4-semialdehyde + NADP+ + phosphate <-> 4-Phospho-L-aspartate + H+ + NADPH | cytosol | 1.2.1.11 | 1240765.3.3152_2.peg or 1240765.3.4406_2.peg | -
choline dehydrogenase | Choline + NAD+ -> betaine aldehyde + H+ + NADH | cytosol | 1.1.1.-, 1.1.1.1 | BAE71_RS03310 or (WP_000061766.1 or BAE71_RS00845 or BAE71_RS03405 or BAE71_RS09075 or WP_001386983.1 or WP_000737352.1 or BAE71_RS24845 or BAE71_RS23020 or BAE71_RS10490 or BAE71_RS27305) | -
betaine-aldehyde dehydrogenase | betaine aldehyde + H2O + NAD+ -> glycine betaine + 2 H+ + NADH | cytosol | 1.2.1.8 | BAE71_RS03315 | -
betaine-aldehyde dehydrogenase | betaine aldehyde + H2O + NADP+ -> glycine betaine + 2 H+ + NADPH | cytosol | 1.2.1.8 | BAE71_RS03315 | -
homoserine dehydrogenase (NADH) | L-homoserine + NAD+ <-> L-Aspartate 4-semialdehyde + H+ + NADH | cytosol | 1.1.1.3 | 1240765.3.328_1.peg or 1240765.3.5048_1.peg | -
homoserine dehydrogenase (NADPH) | L-homoserine + NADP+ <-> L-Aspartate 4-semialdehyde + H+ + NADPH | cytosol | 1.1.1.3 | 1240765.3.328.peg or 1240765.3.5048.peg | -
homoserine kinase | ATP + L-homoserine -> ADP + H+ + O-phosphonato-L-homoserine(2-) | cytosol | 2.7.1.39 | 1240765.3.329_6.peg | -
Threonine Synthase | H2O + O-phosphonato-L-homoserine(2-) -> phosphate + L-threonine | cytosol | 4.2.3.1 | 1240765.3.330.peg | -
Threonine aldolase | L-threonine -> Acetaldehyde + Glycine | cytosol | - | 1240765.3.1272.peg | -
glycine-cleavage complex | Glycine + H+ + Lipoylprotein -> S-Aminomethyldihydrolipoylprotein + CO2 | cytosol | 1.4.4.2 | BAE71_RS18905 | -
glycine cleavage complex | S-Aminomethyldihydrolipoylprotein + 5,6,7,8-Tetrahydrofolate -> Dihydrolipolprotein + 5,10-Methylenetetrahydrofolate + Ammonium | cytosol | 2.1.2.10 | (BAE71_RS18915 and BAE71_RS18910) or (BAE71_RS16850 or WP_000173474.1 or WP_001028614.1) | -
glycine-cleavage complex | Dihydrolipolprotein + NAD+ -> H+ + Lipoylprotein + NADH | cytosol | 1.8.1.4 | BAE71_RS02245 or (BAE71_RS18910 and BAE71_RS18905) or (BAE71_RS18910 and unknown genes | -
Glycine Hydroxymethyltransferase, Reversible | L-serine + 5,6,7,8-Tetrahydrofolate <-> Glycine + H2O + 5,10-Methylenetetrahydrofolate | cytosol | 2.1.2.1 | 1240765.3.3407.peg | -
glycine C-acetyltransferase | Acetyl-CoA + Glycine <-> L-2-amino-3-oxobutanoic acid + CoA | cytosol | 2.3.1.29 | 1240765.3.3959_5.peg or 1240765.3.4651_4.peg | -
L-threonine dehydrogenase | NAD+ + L-threonine -> L-2-amino-3-oxobutanoic acid + H+ + NADH | cytosol | 1.1.1.103 | 1240765.3.4650.peg | -
L-Threonine Deaminase | L-threonine -> 2-Oxobutanoate + Ammonium | cytosol | 4.3.1.19 | 1240765.3.4099_2.peg or 1240765.3.4869_3.peg | -
O-carbamoyl-L-serine ammonia-lyase (decarboxylating; pyruvate-forming) | H2O + H+ + O-Carbamoyl-L-serine <-> CO2 + 2 Ammonium + Pyruvate | cytosol | - | WP_000626410.1 | -
Phosphoserine Transaminase | 3-phosphonatooxypyruvate(3-) + L-glutamate -> 2-Oxoglutarate + O-Phospho-L-serine | cytosol | 2.6.1.52 | 1240765.3.1310_2.peg | -
Phosphoserine Phosphatase (L-Serine) | H2O + O-Phospho-L-serine -> phosphate + L-serine | cytosol | 3.1.3.3 | 1240765.3.311_4.peg or 1240765.3.3416_6.peg | -
d_Serine deaminase | D-serine -> Ammonium + Pyruvate | cytosol | 4.3.1.18 | WP_000426433.1 or BAE71_RS16190 | -

Genes: BAE71_RS10050, WP_001034031.1, BAE71_RS14455, 1240765.3.3152_2.peg, 1240765.3.4406_2.peg, 1240765.3.328.peg, 1240765.3.5048.peg, 1240765.3.5130.peg, BAE71_RS03315, BAE71_RS03310, WP_000061766.1, BAE71_RS00845, BAE71_RS03405, BAE71_RS09075, WP_001386983.1, WP_000737352.1, BAE71_RS24845, BAE71_RS23020, BAE71_RS10490, BAE71_RS27305, BAE71_RS18905, BAE71_RS18915, BAE71_RS18910, BAE71_RS16850, WP_000173474.1, WP_001028614.1, BAE71_RS02245, 1240765.3.3407.peg, 1240765.3.3959_5.peg, 1240765.3.4651_4.peg, 1240765.3.328_1.peg, 1240765.3.5048_1.peg, 1240765.3.329_6.peg, WP_000626410.1, 1240765.3.1310_2.peg, 1240765.3.311_4.peg, 1240765.3.3416_6.peg, WP_000426433.1, BAE71_RS16190, 1240765.3.1272.peg, 1240765.3.4650.peg, 1240765.3.4099_2.peg, 1240765.3.4869_3.peg, 1240765.3.330.peg